AGORA2 Staphylococcus aureus subsp aureus JKD6159: Nucleotide interconversion
Organism: Staphylococcus aureus subsp aureus JKD6159
67 reactions and 31 genes.

1. 2,3-Cyclic UMP 3-nucleotidohydrolase (23PDE2), EC 3.1.4.16
   2,3-cyclic UMP(1-) + H2O -> 3-UMP(2-) + H+  (cytosol)
   Genes: SAA6159_RS04660 or SAA6159_RS00650

2. 2,3-Cyclic CMP 3-nucleotidohydrolase (23PDE4), EC 3.1.4.16
   2,3-Cyclic CMP + H2O -> 3-cmp + H+  (cytosol)
   Genes: SAA6159_RS00650 or SAA6159_RS04660

3. 2,3-Cyclic AMP 3-nucleotidohydrolase (23PDE7), EC 3.1.4.16
   2,3-Cyclic AMP + H2O -> 3-AMP(2-) + H+  (cytosol)
   Genes: SAA6159_RS00650 or SAA6159_RS04660

4. 2,3-Cyclic GMP 3-nucleotidohydrolase (23PDE9), EC 3.1.4.16
   2,3-Cyclic GMP + H2O -> 3-GMP + H+  (cytosol)
   Genes: SAA6159_RS04660 or SAA6159_RS00650

5. Adenylate Kinase (ADK1), EC 2.7.4.3
   AMP + ATP <-> 2 ADP  (cytosol)
   Genes: 869816.3.2237_17.peg

6. adenylate kinase (Inorganic triphosphate) (ADK2), EC 2.7.4.3
   AMP + triphosphate(5-) <-> ADP + Diphosphate  (cytosol)
   Genes: SAA6159_RS11555

7. Adentylate Kinase (GTP) (ADK3), EC 2.7.4.10, 2.7.4.4
   AMP + GTP <-> ADP + GDP  (cytosol)
   Genes: 869816.3.2237_17.peg

8. Adenylate Cyclase (ADNCYC), EC 4.6.1.1
   ATP -> 3,5-cyclic AMP(1-) + Diphosphate  (cytosol)
   Genes: SAA6159_RS04560 or SAA6159_RS04560

9. ADPribose Diphosphatase (ADPRDP), EC 3.6.1.13
   ADPribose + H2O -> AMP + 2 H+ + alpha-D-Ribose 5-phosphate  (cytosol)
   Genes: SAA6159_RS07585

10. 3, 5-Bisphosphate Nucleotidase (BPNT), EC 3.1.3.7, 3.1.3.97
   H2O + adenosine 3,5-bismonophosphate(4-) -> AMP + phosphate  (cytosol)

11. ATPcytidine 5-Phosphotransferase (CYTDK1), EC 2.7.1.213, 2.7.1.48
   ATP + Cytidine -> ADP + CMP + H+  (cytosol)
   Genes: SAA6159_RS08180

12. cytidine kinase (GTP) (CYTDK2), EC 2.7.1.213, 2.7.1.48
   Cytidine + GTP -> CMP + GDP + H+  (cytosol)
   Genes: SAA6159_RS08180

13. Cytidylate Kinase (CMP) (CYTK1), EC 2.7.4.14, 2.7.4.25
   ATP + CMP <-> ADP + CDP  (cytosol)
   Genes: SAA6159_RS07140

14. adenylate kinase (CTP) (ADK5)
   AMP + CTP <-> ADP + CDP  (cytosol)
   Genes: 869816.3.2237_17.peg

15. Nucleoside-Diphosphate Kinase (ATP:CDP) (NDPK3), EC 2.7.4.6
   ATP + CDP <-> ADP + CTP  (cytosol)
   Genes: SAA6159_RS07080

16. ribonucleoside-triphosphate reductase (CTP) (RNTR3), EC 1.17.4.2
   CTP + Reduced thioredoxin -> dCTP + H2O + Oxidized thioredoxin  (cytosol)
   Genes: SAA6159_RS13650

17. adenylate kinase (dCTP) (ADK8)
   AMP + dCTP <-> ADP + dCDP  (cytosol)
   Genes: 869816.3.2237_17.peg

18. Cytidylate Kinase (dCMP) (CYTK2), EC 2.7.4.13, 2.7.4.14, 2.7.4.25
   ATP + dCMP <-> ADP + dCDP  (cytosol)
   Genes: SAA6159_RS07140

19. Nucleoside-Diphosphate Kinase (ATP:dCDP) (NDPK7), EC 2.7.4.6
   ATP + dCDP <-> ADP + dCTP  (cytosol)
   Genes: SAA6159_RS07080

20. Ribonucleoside-Diphosphate Reductase (CDP) (RNDR3), EC 1.17.4.1
   CDP + Reduced thioredoxin -> dCDP + H2O + Oxidized thioredoxin  (cytosol)
   Genes: SAA6159_RS03635 and SAA6159_RS03630 and SAA6159_RS03625

21. Deoxyuridine Kinase (ATP:Deoxyuridine) (DURIK1), EC 2.7.1.145, 2.7.1.21
   ATP + Deoxyuridine -> ADP + dUMP + H+  (cytosol)
   Genes: SAA6159_RS10965

22. Thymidylate Synthase (TMDS), EC 2.1.1.45
   dUMP + 5,10-Methylenetetrahydrofolate -> 7,8-Dihydrofolate + dTMP  (cytosol)
   Genes: 869816.3.1366_20.peg

23. DTMP Kinase (DTMPK), EC 2.7.4.12, 2.7.4.13, 2.7.4.9
   ATP + dTMP -> ADP + dTDP  (cytosol)
   Genes: SAA6159_RS02265

24. adenylate kinase (dTTP) (ADK10)
   AMP + dTTP <-> ADP + dTDP  (cytosol)
   Genes: 869816.3.2237_17.peg

25. Nucleoside-Diphosphate Kinase (ATP:dTDP) (NDPK4), EC 2.7.4.6
   ATP + dTDP <-> ADP + dTTP  (cytosol)
   Genes: SAA6159_RS07080

26. Deoxyuridine Phosphorylase (DURIPP), EC 2.4.2.1, 2.4.2.2, 2.4.2.3, 2.4.2.4
   Deoxyuridine + phosphate <-> 2-Deoxy-D-ribose 1-phosphate + uracil  (cytosol)
   Genes: (SAA6159_RS01920 or SAA6159_RS11070 or SAA6159_RS00605) or SAA6159_RS11055

27. Inosine hydrolase (INSH), EC 3.2.2.8
   H2O + Inosine -> Hypoxanthine + D-ribose  (cytosol)
   Genes: SAA6159_RS01135

28. Nucleoside-Diphosphate Kinase (ATP:GDP) (NDPK1), EC 2.7.4.6
   ATP + GDP <-> ADP + GTP  (cytosol)
   Genes: SAA6159_RS07080

29. Nucleoside-Diphosphate Kinase (ATP:UDP) (NDPK2), EC 2.7.4.6
   ATP + UDP <-> ADP + UTP  (cytosol)
   Genes: 869816.3.1407_16.peg

30. CTP Synthase (NH3) (CTPS1), EC 6.3.4.2
   ATP + Ammonium + UTP -> ADP + CTP + 2 H+ + phosphate  (cytosol)
   Genes: SAA6159_RS11005

31. UTPcytidine 5-phosphotransferase (CYTDK4), EC 2.7.1.48
   Cytidine + UTP -> CMP + H+ + UDP  (cytosol)
   Genes: SAA6159_RS08180

32. ribonucleoside-triphosphate reductase (UTP) (RNTR4), EC 1.17.4.2
   Reduced thioredoxin + UTP -> dUTP + H2O + Oxidized thioredoxin  (cytosol)
   Genes: SAA6159_RS13650

33. adenylate kinase (dUTP) (ADK11)
   AMP + dUTP <-> ADP + dUDP  (cytosol)
   Genes: 869816.3.2237_17.peg

34. Nucleoside-Diphosphate Kinase (ATP:dUDP) (NDPK6), EC 2.7.4.6
   ATP + dUDP <-> ADP + dUTP  (cytosol)
   Genes: SAA6159_RS07080

35. Uridine triphosphate:AMP phosphotransferase (UTPATPT), EC 2.7.4.10
   AMP + UTP <-> ADP + UDP  (cytosol)
   Genes: 869816.3.2237_17.peg

36. 5-Nucleotidase (AMP) (NTD7), EC 3.1.3.5
   AMP + H2O -> Adenosine + phosphate  (cytosol)
   Genes: SAA6159_RS00125

37. Purine-Nucleoside Phosphorylase (Adenosine) (PUNP1), EC 2.4.2.1
   Adenosine + phosphate <-> Adenine + alpha-D-Ribose 1-phosphate  (cytosol)
   Genes: SAA6159_RS01920 or SAA6159_RS11070 or SAA6159_RS00605

38. Purine-Nucleoside Phosphorylase (Xanthosine) (PUNP7), EC 2.4.2.-, 2.4.2.1
   phosphate + xanthosine <-> alpha-D-Ribose 1-phosphate + Xanthine  (cytosol)
   Genes: SAA6159_RS11070 or SAA6159_RS01920 or SAA6159_RS00605

39. Ribonucleoside-Diphosphate Reductase (ADP) (RNDR1), EC 1.17.4.1
   ADP + Reduced thioredoxin -> dADP + H2O + Oxidized thioredoxin  (cytosol)
   Genes: SAA6159_RS03625 and SAA6159_RS03630 and SAA6159_RS03635

40. adenylate kinase (dATP) (ADK7)
   AMP + dATP <-> ADP + dADP  (cytosol)
   Genes: 869816.3.2237_17.peg

41. guanylate kinase (GMPdATP) (GK2), EC 2.7.4.8
   dATP + GMP <-> dADP + GDP  (cytosol)
   Genes: SAA6159_RS05665

42. Nucleoside-Diphosphate Kinase (ATP:dADP) (NDPK8), EC 2.7.4.6
   ATP + dADP <-> ADP + dATP  (cytosol)
   Genes: SAA6159_RS07080

43. ATP:AMP Phosphotransferase Ec:2.7.4.11 (r0345)
   ATP + dAMP(2-) <-> ADP + dADP  (cytosol)
   Genes: SAA6159_RS11555

44. Ribonucleoside-Diphosphate Reductase (GDP) (RNDR2), EC 1.17.4.1
   GDP + Reduced thioredoxin -> dGDP + H2O + Oxidized thioredoxin  (cytosol)
   Genes: SAA6159_RS03625 and SAA6159_RS03635 and SAA6159_RS03630

45. adenylate kinase (dGTP) (ADK9)
   AMP + dGTP <-> ADP + dGDP  (cytosol)
   Genes: 869816.3.2237_17.peg

46. Deoxyguanylate Kinase (dGMP:ATP) (DGK1), EC 2.7.4.12, 2.7.4.13, 2.7.4.8
   ATP + dGMP <-> ADP + dGDP  (cytosol)
   Genes: SAA6159_RS05665

47. Nucleoside-Diphosphate Kinase (ATP:dGDP) (NDPK5), EC 2.7.4.6
   ATP + dGDP <-> ADP + dGTP  (cytosol)
   Genes: SAA6159_RS07080

48. Ribonucleoside-Diphosphate Reductase (UDP) (RNDR4), EC 1.17.4.1
   Reduced thioredoxin + UDP -> dUDP + H2O + Oxidized thioredoxin  (cytosol)
   Genes: SAA6159_RS03635 and SAA6159_RS03630 and SAA6159_RS03625

49. ribonucleoside-triphosphate reductase (ATP) (RNTR1), EC 1.17.4.2
   ATP + Reduced thioredoxin -> dATP + H2O + Oxidized thioredoxin  (cytosol)
   Genes: SAA6159_RS13650

50. ribonucleoside-triphosphate reductase (GTP) (RNTR2), EC 1.17.4.2
   GTP + Reduced thioredoxin -> dGTP + H2O + Oxidized thioredoxin  (cytosol)
   Genes: SAA6159_RS13650

51. Thymidine Kinase (ATP:Thymidine) (TMDK1), EC 2.7.1.145, 2.7.1.21
   ATP + Thymidine -> ADP + dTMP + H+  (cytosol)
   Genes: SAA6159_RS10965

52. uridylate kinase (UMP) (URIDK1), EC 2.7.4.22
   ATP + UMP -> ADP + UDP  (cytosol)

53. Adenylosuccinate Synthase (ADSS), EC 6.3.4.4
   L-aspartate + GTP + IMP -> N6-(1,2-Dicarboxyethyl)-AMP + GDP + 2 H+ + phosphate  (cytosol)
   Genes: 869816.3.18.peg

54. ITPcytidine 5-phosphotransferase (CYTDK3), EC 2.7.4.14
   Cytidine + ITP(3-) -> CMP + H+ + IDP(3-)  (cytosol)
   Genes: SAA6159_RS07140

55. Nucleoside-Diphosphate Kinase (ATP:IDP) (NDPK9), EC 2.7.4.6
   ATP + IDP(3-) <-> ADP + ITP(3-)  (cytosol)
   Genes: SAA6159_RS07080

56. Deoxyadenosine Kinase (DADNK), EC 2.7.1.145, 2.7.1.74, 2.7.1.76
   ATP + 2-deoxyadenosine -> ADP + dAMP(2-) + H+  (cytosol)
   Genes: (SAA6159_RS02720 or SAA6159_RS02725) and (SAA6159_RS02725 or SAA6159_RS02720)

57. 5-Nucleotidase (dAMP) (NTD6), EC 3.1.3.5, 3.1.3.89
   dAMP(2-) + H2O -> 2-deoxyadenosine + phosphate  (cytosol)
   Genes: SAA6159_RS00125

58. Guanylate Kinase (GMP:ATP) (GK1), EC 2.7.4.8
   ATP + GMP <-> ADP + GDP  (cytosol)
   Genes: SAA6159_RS05665

59. GMP Reductase (GMPR), EC 1.7.1.7
   GMP + 2 H+ + NADPH -> IMP + NADP+ + Ammonium  (cytosol)
   Genes: 869816.3.1269.peg

60. IMP Dehydrogenase (IMPD), EC 1.1.1.205
   H2O + IMP + NAD+ -> H+ + NADH + Xanthosine 5-phosphate  (cytosol)
   Genes: 869816.3.389_19.peg

61. GMP Synthase (GMPS2), EC 6.3.5.2
   ATP + L-glutamine + H2O + Xanthosine 5-phosphate -> AMP + L-glutamate + GMP + 2 H+ + Diphosphate  (cytosol)
   Genes: 869816.3.388_17.peg

62. 5-Nucleotidase (GMP) (NTD9), EC 3.1.3.5
   GMP + H2O -> Guanosine + phosphate  (cytosol)
   Genes: SAA6159_RS00125

63. Guanosine ribohydrolase (GNNUC), EC 3.2.2.1
   Guanosine + H2O -> Guanine + D-ribose  (cytosol)
   Genes: SAA6159_RS01135

64. 5-Nucleotidase (XMP) (NTD10), EC 3.1.3.5
   H2O + Xanthosine 5-phosphate -> phosphate + xanthosine  (cytosol)
   Genes: SAA6159_RS00125

65. Xanthosine hydrolase (XTSNH), EC 3.2.2.8
   H2O + xanthosine -> D-ribose + Xanthine  (cytosol)
   Genes: SAA6159_RS01135

66. 5-Nucleotidase (dGMP) (NTD8), EC 3.1.3.5, 3.1.3.89
   dGMP + H2O -> Deoxyguanosine + phosphate  (cytosol)
   Genes: SAA6159_RS00125

67. ATP:Deoxyguanosine 5-Phosphotransferase (r0456), EC 2.7.1.113
   ATP + Deoxyguanosine -> ADP + dGMP + H+  (cytosol)
   Genes: (SAA6159_RS02720 or SAA6159_RS02725) and (SAA6159_RS02725 or SAA6159_RS02720)

Genes: SAA6159_RS04660, SAA6159_RS00650, 869816.3.2237_17.peg, SAA6159_RS11555, SAA6159_RS04560, SAA6159_RS07585, 869816.3.18.peg, SAA6159_RS11005, SAA6159_RS08180, SAA6159_RS07140, SAA6159_RS02720, SAA6159_RS02725, SAA6159_RS05665, SAA6159_RS02265, SAA6159_RS10965, SAA6159_RS01920, SAA6159_RS11070, SAA6159_RS00605, SAA6159_RS11055, 869816.3.1269.peg, 869816.3.388_17.peg, SAA6159_RS01135, 869816.3.389_19.peg, SAA6159_RS07080, 869816.3.1407_16.peg, SAA6159_RS00125, SAA6159_RS03625, SAA6159_RS03630, SAA6159_RS03635, SAA6159_RS13650, 869816.3.1366_20.peg